Generated by homology with MetaCyc database (JunGeng/Microbiota-D3): toxoflavin biosynthesis
Organism: Bacteroides ovatus
4 reactions and 3 genes.

1. GTP cyclohydrolase II, EC 3.5.4.25
   GTP + 3 H2O → 2,5-diamino-6-(5-phospho-D-ribosylamino)pyrimidin-4(3H)-one + formate + diphosphate + 2 H+  (system)
   Genes: Bovatus_RS11660 [WP_004299085.1]

2. diaminohydroxyphosphoribosylaminopyrimidine deaminase, EC 3.5.4.26
   2,5-diamino-6-(5-phospho-D-ribosylamino)pyrimidin-4(3H)-one + H+ + H2O → ammonium + 5-amino-6-(5-phospho-D-ribosylamino)uracil  (system)
   Genes: ribD [WP_004299784.1]

3. 5-amino-6-(5-phosphoribosylamino)uracil reductase, EC 1.1.1.193
   5-amino-6-(5-phospho-D-ribosylamino)uracil + NADPH + H+ → 5-amino-6-(5-phospho-D-ribitylamino)uracil + NADP+  (system)
   Genes: ribD [WP_004299784.1]

4. 5-amino-6-(5-phospho-D-ribitylamino)uracil phosphatase, EC 3.1.3.104
   5-amino-6-(5-phospho-D-ribitylamino)uracil + H2O → 5-amino-6-(D-ribitylamino)uracil + phosphate  (system)
   Genes: Bovatus_RS14730 [WP_009038873.1]

Genes: Bovatus_RS11660, Bovatus_RS14730, ribD